Cardiolipin Biosynthesis CL(8:0/16:0/i-19:0/22:0) (SMP0314311)

Organism: Mus musculus
Category: Metabolite Pathway / Metabolic

Summary:
Cardiolipin (CL) is an important component of the inner mitochondrial membrane where it constitutes about 20% of the total lipid composition. It is essential for the optimal function of numerous enzymes that are involved in mitochondrial energy metabolism (Wikipedia). Cardiolipin biosynthesis occurs mainly in the mitochondria, but there also exists an alternative synthesis route for CDP-diacylglycerol that takes place in the endoplasmic reticulum. This second route may supplement this pathway. All membrane-localized enzymes are coloured dark green in the image. First, dihydroxyacetone phosphate (or glycerone phosphate) from glycolysis is used by the cytosolic enzyme glycerol-3-phosphate dehydrogenase [NAD(+)] to synthesize sn-glycerol 3-phosphate. Second, the mitochondrial outer membrane enzyme glycerol-3-phosphate acyltransferase esterifies an acyl-group to the sn-1 position of sn-glycerol 3-phosphate to form 1-acyl-sn-glycerol 3-phosphate (lysophosphatidic acid or LPA). Third, the enzyme 1-acyl-sn-glycerol-3-phosphate acyltransferase converts LPA into phosphatidic acid (PA or 1,2-diacyl-sn-glycerol 3-phosphate) by esterifying an acyl-group to the sn-2 position of the glycerol backbone. PA is then transferred to the inner mitochondrial membrane to continue cardiolipin synthesis. Fourth, magnesium-dependent phosphatidate cytidylyltransferase catalyzes the conversion of PA into CDP-diacylglycerol. Fifth, CDP-diacylglycerol--glycerol-3-phosphate 3-phosphatidyltransferase synthesizes phosphatidylglycerophosphate (PGP). Sixth, phosphatidylglycerophosphatase and protein-tyrosine phosphatase dephosphorylates PGP to form phosphatidylglycerol (PG). Last, cardiolipin synthase catalyzes the synthesis of cardiolipin by transferring a phosphatidyl group from a second CDP-diacylglycerol to PG. It requires a divalent metal cation cofactor.

References:
PMID 3027100, PMID 3755721, PMID 3015943, PMID 1721057, PMID 16682971, PMID 16141072